Nitrogen metabolism - Lysobacter sp. CW239
KEGG pathway lyw00910
Organism: Lysobacter sp. CW239 (Prokaryotes > Bacteria > other Gammaproteobacteria > Lysobacter)
Genes are placed on KEGG's reference pathway by orthology. The organism may not use every step.
Only part of this genome's gene assignments is listed here.
Class: Metabolism > Energy metabolism

Reactions
Nitrite => Nitric oxide. Nitric oxide + H2O + Ferricytochrome c <=> Nitrite + Ferrocytochrome c + H+ (R00783, EC 1.7.2.1). Catalysed by nitrite reductase (NO-forming): nirK (H2514_05820), nirK (H2514_11585).
Nitrite => Nitric oxide. Nitric oxide + H2O + Oxidized azurin <=> Nitrite + Reduced azurin + H+ (R00785, EC 1.7.2.1). Catalysed by nitrite reductase (NO-forming): nirK.
Nitrate <=> Nitrite. Nitrite + Acceptor + H2O <=> Nitrate + Reduced acceptor (R00798, EC 1.7.99.-). Catalysed by nitrate reductase / nitrite oxidoreductase, beta subunit: narH (H2514_04935); nitrate reductase gamma subunit: narI (H2514_04945).
Nitrate => Nitrite. Nitrate + Hydroquinone <=> Nitrite + Quinone + H2O (R09497, EC 1.7.5.1). Catalysed by nitrate reductase / nitrite oxidoreductase, beta subunit: narH; nitrate reductase gamma subunit: narI.
Ammonia => L-Glutamine. ATP + L-Glutamate + Ammonia <=> ADP + Orthophosphate + L-Glutamine (R00253, EC 6.3.1.2). Catalysed by glutamine synthetase: glnA (H2514_12975).
CO2 => HCO3-. HCO3- + H+ <=> CO2 + H2O (R10092, EC 4.2.1.1). Catalysed by carbonic anhydrase: can (H2514_07485).
